One subsystem of Path2Models BMID000000140956, a genome-scale metabolic model of Pseudomonas mendocina (strain NK-01): 1 reaction and 4 genes.
The model assigns no subsystems; reactions are grouped by the KEGG pathway of their KEGG reaction, so a group may be only a fragment of its pathway. Arrows are two-way because the pipeline did not curate directions.

- H(+) + malonyl-CoA(5-) + ADP + phosphate ⇌ acetyl-CoA(4-) + ATP + bicarbonate in the intracellular. Acetyl-CoA:carbon-dioxide ligase (ADP-forming) (EC 6.4.1.2), encoded by MDS_0800 or MDS_0801 or MDS_2003 or MDS_3314.

Genes: MDS_0800, MDS_0801, MDS_2003, MDS_3314

Subsystem: Aflatoxin biosynthesis